D-Amino acid metabolism - Rhodococcoides fascians PBTS 2
KEGG pathway rhs00470
Organism: Rhodococcoides fascians PBTS 2 (Prokaryotes > Bacteria > Actinomycetota > Rhodococcoides)
Genes are placed on KEGG's reference pathway by orthology. The organism may not use every step.
Class: Metabolism > Metabolism of other amino acids

## Reactions
  2,5-Dioxopentanoate => 2-Oxoglutarate. 2,5-Dioxopentanoate + NADP+ + H2O <=> 2-Oxoglutarate + NADPH + H+ (R00264, EC 1.2.1.26). Catalysed by 2,5-dioxopentanoate dehydrogenase: A3Q41_01897.
  D-Arginine => 5-Guanidino-2-oxopentanoate. D-Arginine + Acceptor + H2O <=> 5-Guanidino-2-oxopentanoate + Ammonia + Reduced acceptor (R11018, EC 1.4.99.6). Catalysed by D-arginine dehydrogenase: hcnC_2 (A3Q41_03085).
  D-Arginine => D-Ornithine. D-Arginine + H2O <=> D-Ornithine + Urea (R02458, EC 3.5.3.10). Catalysed by guanidinobutyrase / D-arginase: gbh (A3Q41_03070).
  L-Alanine <=> D-Alanine (R00401, EC 5.1.1.1). Catalysed by alanine racemase: alr (A3Q41_03214).
  D-Alanine => D-Alanyl-D-alanine. ATP + 2 D-Alanine <=> ADP + Orthophosphate + D-Alanyl-D-alanine (R01150, EC 6.3.2.4). Catalysed by D-alanine-D-alanine ligase: ddl_1 (A3Q41_02453), ddl_2 (A3Q41_03556).
  D-Glutamine => D-Glutamate. D-Glutamine + H2O <=> D-Glutamate + Ammonia (R01579, EC 3.5.1.2). Catalysed by glutaminase: glsA2 (A3Q41_03039), glsA1 (A3Q41_03811); phosphoribosylformylglycinamidine synthase subunit PurQ / glutaminase: purQ (A3Q41_02553).
  D-Glutamate => UDP-N-acetylmuramoyl-L-alanyl-D-glutamate. ATP + UDP-N-acetylmuramoyl-L-alanine + D-Glutamate <=> ADP + Orthophosphate + UDP-N-acetylmuramoyl-L-alanyl-D-glutamate (R02783, EC 6.3.2.9). Catalysed by UDP-N-acetylmuramoylalanine--D-glutamate ligase: murD_2 (A3Q41_04297).
  L-Glutamate <=> D-Glutamate (R00260, EC 5.1.1.3). Catalysed by glutamate racemase: murI (A3Q41_03098).
  LL-2,6-Diaminoheptanedioate <=> meso-2,6-Diaminoheptanedioate (R02735, EC 5.1.1.7). Catalysed by diaminopimelate epimerase: dapF (A3Q41_03748).
  meso-2,6-Diaminoheptanedioate => L-Lysine. meso-2,6-Diaminoheptanedioate <=> L-Lysine + CO2 (R00451, EC 4.1.1.20). Catalysed by diaminopimelate decarboxylase: lysA (A3Q41_00065).
